filtered-Reactions.tbl (DriesClose/Validation-PaRMMoSaHN): gondoate biosynthesis (anaerobic)
Organism: an organism or community that the file does not name
32 reactions and 4 genes.

- H+ + NADH + But-2-enoyl-[acyl-carrier protein] → NAD + Butyryl-ACP in the cytosol. Butyryl-[acyl-carrier protein]:malonyl-CoA C-acyltransferase(decarboxylating, oxoacyl- and enoyl-reducing) (EC 1.3.1.9), encoded by NOEMGP_14425 or NOEMGP_14430.
- H+ + Butyryl-ACP + Malonyl-acyl-carrierprotein- → CO2 + 3-Oxohexanoyl-[acp] + ACP in the cytosol. butyryl-[acyl-carrier protein]:malonyl-[acyl-carrier-protein] C-acyltransferase (decarboxylating) (EC 2.3.1.179, 2.3.1.41), encoded by NOEMGP_14415 or NOEMGP_14430 or NOEMGP_14440.
- H+ + NADH + (2E)-Tetradecenoyl-[acp] → NAD + Myristoyl-ACP in the cytosol. Tetradecanoyl-[acyl-carrier protein]:malonyl-CoA C-acyltransferase(decarboxylating, oxoacyl- and enoyl-reducing) (EC 1.3.1.9), encoded by NOEMGP_14425 or NOEMGP_14430.
- H+ + Myristoyl-ACP + Malonyl-acyl-carrierprotein- → CO2 + 3-oxohexadecanoyl-acp + ACP in the cytosol. Tetradecanoyl-[acyl-carrier protein]:malonyl-[acyl-carrier-protein] C-acyltransferase (decarboxylating) (EC 2.3.1.179, 2.3.1.41), encoded by NOEMGP_14415 or NOEMGP_14430 or NOEMGP_14440.
- H+ + NADH + (2E)-Dodecenoyl-[acp] → NAD + Dodecanoyl-ACP in the cytosol. Dodecanoyl-[acyl-carrier protein]:malonyl-CoA C-acyltransferase(decarboxylating, oxoacyl- and enoyl-reducing) (EC 1.3.1.9), encoded by NOEMGP_14425 or NOEMGP_14430.
- H+ + Dodecanoyl-ACP + Malonyl-acyl-carrierprotein- → CO2 + 3-oxotetradecanoyl-acp + ACP in the cytosol. dodecanoyl-[acyl-carrier-protein]:malonyl-[acyl-carrier-protein] C-acyltransferase (decarboxylating) (EC 2.3.1.179, 2.3.1.41), encoded by NOEMGP_14415 or NOEMGP_14430 or NOEMGP_14440.
- H+ + NADH + (2E)-Octenoyl-[acp] → NAD + Octanoyl-ACP in the cytosol. Octanoyl-[acyl-carrier protein]:malonyl-CoA C-acyltransferase(decarboxylating, oxoacyl- and enoyl-reducing) (EC 1.3.1.9), encoded by NOEMGP_14425 or NOEMGP_14430.
- H+ + Octanoyl-ACP + Malonyl-acyl-carrierprotein- → CO2 + 3-oxodecanoyl-acp + ACP in the cytosol. Octanoyl-[acyl-carrier protein]:malonyl-[acyl-carrier-protein] C-acyltransferase (decarboxylating) (EC 2.3.1.179, 2.3.1.41), encoded by NOEMGP_14415 or NOEMGP_14430 or NOEMGP_14440.
- H+ + NADH + (2E)-Hexenoyl-[acp] → NAD + Hexanoyl-ACP in the cytosol. Hexanoyl-[acyl-carrier protein]:malonyl-CoA C-acyltransferase(decarboxylating, oxoacyl- and enoyl-reducing) (EC 1.3.1.9), encoded by NOEMGP_14425 or NOEMGP_14430.
- H+ + Hexanoyl-ACP + Malonyl-acyl-carrierprotein- → CO2 + 3-oxooctanoyl-acp + ACP in the cytosol. hexanoyl-[acyl-carrier protein]:malonyl-[acyl-carrier-protein] C-acyltransferase (decarboxylating) (EC 2.3.1.179, 2.3.1.41), encoded by NOEMGP_14415 or NOEMGP_14430 or NOEMGP_14440.
- H+ + NADH + (2E)-Decenoyl-[acp] → NAD + Decanoyl-ACP in the cytosol. Decanoyl-[acyl-carrier protein]:malonyl-CoA C-acyltransferase(decarboxylating, oxoacyl- and enoyl-reducing) (EC 1.3.1.9), encoded by NOEMGP_14425 or NOEMGP_14430.
- H+ + Decanoyl-ACP + Malonyl-acyl-carrierprotein- → CO2 + 3-oxododecanoyl-acp + ACP in the cytosol. Decanoyl-[acyl-carrier protein]:malonyl-[acyl-carrier-protein] C-acyltransferase (decarboxylating) (EC 2.3.1.179, 2.3.1.41), encoded by NOEMGP_14415 or NOEMGP_14430 or NOEMGP_14440.
- H+ + NADH + (2E)-Hexadecenoyl-[acp] → NAD + hexadecanoyl-acp in the cytosol. Hexadecanoyl-[acyl-carrier protein]:malonyl-CoA C-acyltransferase(decarboxylating, oxoacyl- and enoyl-reducing) (EC 1.3.1.9), encoded by NOEMGP_14425 or NOEMGP_14430.
- H+ + NADH + trans-2,3-Dehydroacyl-[acyl-carrier protein] → NAD + Acyl-[acyl-carrier protein] in the cytosol. acyl-[acyl-carrier-protein]:NAD+ oxidoreductase (EC 1.3.1.9), encoded by NOEMGP_14425.
- H+ + NADH + (2E)-Octadecenoyl-[acp] → NAD + Stearoyl-[acyl-carrier protein] in the cytosol. rxn07579 (EC 1.3.1.9), encoded by NOEMGP_14425.
- H+ + Malonyl-acyl-carrierprotein- + cis-dec-3-enoyl-[acyl-carrier protein] → CO2 + ACP + 3-oxo-cis-dodec-5-enoyl-[acyl-carrier protein] in the cytosol. 3-oxoacyl-[acyl-carrier-protein] synthase (n-C12:1) (EC 2.3.1.179, 2.3.1.41), encoded by NOEMGP_14440.
- H+ + NADH + trans-3-cis-5-dodecenoyl-[acyl-carrier protein] ⇌ NAD + cis-dodec-5-enoyl-[acyl-carrier protein] in the cytosol. enoyl-[acyl-carrier-protein] reductase (NADH) (n-C12:1) (EC 1.3.1.9), encoded by NOEMGP_14425.
- H+ + Malonyl-acyl-carrierprotein- + cis-dodec-5-enoyl-[acyl-carrier protein] → CO2 + ACP + 3-oxo-cis-myristol-7-eoyl-[acyl-carrier protein] in the cytosol. 3-oxoacyl-[acyl-carrier-protein] synthase (n-C14:1) (EC 2.3.1.179, 2.3.1.41), encoded by NOEMGP_14440.
- H+ + NADH + trans-3-cis-7-myristoleoyl-[acyl-carrier protein] ⇌ NAD + Tetradecenoyl-ACP in the cytosol. enoyl-[acyl-carrier-protein] reductase (NADH) (n-C14:1) (EC 1.3.1.9), encoded by NOEMGP_14425.
- H+ + Malonyl-acyl-carrierprotein- + Tetradecenoyl-ACP → CO2 + ACP + 3-oxo-cis-palm-9-eoyl-[acyl-carrier protein] in the cytosol. 3-oxoacyl-[acyl-carrier-protein] synthase (n-C16:1) (EC 2.3.1.179, 2.3.1.41), encoded by NOEMGP_14440.
- H+ + NADH + (2E)-Hexadecenoyl-[acp] → NAD + Palmitoyl-ACP in the cytosol. trans hexadecenoyl-[acp] reductase (EC 1.3.1.9), encoded by NOEMGP_14425.
- H+ + Malonyl-acyl-carrierprotein- + Palmitoyl-ACP → CO2 + ACP + 3-Oxooctadecanoyl-[acyl-carrier protein] in the cytosol. 3-oxoacyl-[acyl-carrier-protein] synthase (n-C18:0) (EC 2.3.1.179, 2.3.1.41), encoded by NOEMGP_14440.
- H+ + NADH + trans-3-cis-9-palmitoleoyl-[acyl-carrier protein] ⇌ NAD + Hexadecenoyl-ACP in the cytosol. enoyl-[acyl-carrier-protein] reductase (NADH) (n-C16:1) (EC 1.3.1.9), encoded by NOEMGP_14425.
- H+ + Malonyl-acyl-carrierprotein- + Hexadecenoyl-ACP → CO2 + ACP + 3-oxo-cis-vacc-11-enoyl-[acyl-carrier protein] in the cytosol. 3-oxoacyl-[acyl-carrier-protein] synthase (n-C18:1) (EC 2.3.1.179, 2.3.1.41), encoded by NOEMGP_14440.
- H+ + NADH + trans-3-cis-11-vacceoyl-[acyl-carrier protein] ⇌ NAD + Octadecenoyl-ACP in the cytosol. enoyl-[acyl-carrier-protein] reductase (NADH) (n-C18:1) (EC 1.3.1.9), encoded by NOEMGP_14425.
- 12 H+ + 8 NADPH + 4 Malonyl-acyl-carrierprotein- + Iso-C6:0 ACP → 4 CO2 + 4 H2O + 8 NADP + 4 ACP + Iso-C14:0 ACP in the cytosol. b-ketoacyl synthetase (Iso-C14:0) (EC 2.3.1.179, 2.3.1.41), encoded by NOEMGP_14440.
- 12 H+ + 8 NADPH + 4 Malonyl-acyl-carrierprotein- + Iso-C7:0 ACP → 4 CO2 + 4 H2O + 8 NADP + 4 ACP + iso-C15:0 ACP in the cytosol. b-ketoacyl synthetase (Iso-C15:0) (EC 2.3.1.179, 2.3.1.41), encoded by NOEMGP_14440.
- 15 H+ + 10 NADPH + 5 Malonyl-acyl-carrierprotein- + Fatty Acid (n-C5:0 ACP) → 5 CO2 + 5 H2O + 10 NADP + 5 ACP + pentadecanoyl-ACP (n-C15:0ACP) in the cytosol. b-ketoacyl synthetase (C15:0) (EC 2.3.1.179, 2.3.1.41), encoded by NOEMGP_14440.
- 15 H+ + 10 NADPH + 5 Malonyl-acyl-carrierprotein- + Iso-C6:0 ACP → 5 CO2 + 5 H2O + 10 NADP + 5 ACP + Iso-C16:0 ACP in the cytosol. b-ketoacyl synthetase (Iso-C16:0) (EC 2.3.1.179, 2.3.1.41), encoded by NOEMGP_14440.
- 18 H+ + 12 NADPH + 6 Malonyl-acyl-carrierprotein- + Fatty Acid (n-C5:0 ACP) → 6 CO2 + 6 H2O + 12 NADP + 6 ACP + heptadecanoyl-ACP (n-C17:0ACP) in the cytosol. b-ketoacyl synthetase (C17:0) (EC 2.3.1.179, 2.3.1.41), encoded by NOEMGP_14440.
- H+ + Malonyl-acyl-carrierprotein- → CO2 + Acetyl-ACP in the cytosol. MALONYL-ACPDECARBOX-RXN (EC 2.3.1.179, 2.3.1.41), encoded by NOEMGP_14440.
- H+ + Malonyl-acyl-carrierprotein- + Acetyl-ACP → CO2 + Acetoacetyl-ACP + ACP in the cytosol. Acyl-[acyl-carrier-protein]:malonyl-[acyl-carrier-protein] C-acyltransferase (decarboxylating) (EC 2.3.1.179, 2.3.1.41), encoded by NOEMGP_14415 or NOEMGP_14430 or NOEMGP_14440.